One subsystem of TBhypo3219_SEED_model (celawson87/reverseEcology), a genome-scale metabolic model of an organism or community that the file does not name: 4 reactions and 2 genes.
The model file names no subsystems; reactions are grouped by the subsystem or pathway that their identifiers have in BiGG, VMH, KEGG or MetaCyc, so a group may be only a fragment of its pathway.

- NADP + 5-Methyltetrahydrofolate <=> H+ + 5-10-Methylenetetrahydrofolate + NADPH in the cytosol_0. 5-methyltetrahydrofolate:NADP+ oxidoreductase (EC 1.7.99.5), encoded by kb|g.261656.CDS.607.
- 5-Methyltetrahydrofolate + NAD <=> H+ + NADH + 5-10-Methylenetetrahydrofolate in the cytosol_0. 5-methyltetrahydrofolate:NAD+ oxidoreductase (EC 1.5.1.20), encoded by kb|g.261656.CDS.607.
- NADP + 5-10-Methylenetetrahydrofolate <=> 5-10-Methenyltetrahydrofolate + NADPH in the cytosol_0. 5,10-methylenetetrahydrofolate:NADP+ oxidoreductase (EC 1.5.1.5), encoded by kb|g.261656.CDS.609 and kb|g.261656.CDS.609.
- H2O + 5-10-Methenyltetrahydrofolate <=> 10-Formyltetrahydrofolate + H+ in the cytosol_0. 5,10-Methenyltetrahydrofolate 5-hydrolase(decyclizing) (EC 3.5.4.9), encoded by kb|g.261656.CDS.609 and kb|g.261656.CDS.609.

Subsystem: One carbon pool by folate